Pathway: Basal transcription factors - Paenibacillus sp. FSL P4-0081
KEGG pathway paen03022
Organism: Paenibacillus sp. FSL P4-0081 (Prokaryotes > Bacteria > Bacilli > Paenibacillus)
Derived from the reference map by orthology, which does not show that the pathway is active here.
Class: Genetic Information Processing > Transcription

Genes
* P40081_15795: helicase [K10843; EC 5.6.2.4]
* P40081_35520: ATP-dependent helicase [K10844; EC 5.6.2.3]
